One subsystem of Path2Models BMID000000141914, a genome-scale metabolic model of Brucella melitensis biotype 2 (strain ATCC 23457): 9 reactions and 1 gene.
The model assigns no subsystems; reactions are grouped by the KEGG pathway of their KEGG reaction, so a group may be only a fragment of its pathway. Arrows are two-way because the pipeline did not curate directions.

- H(+) + S-adenosyl-L-homocysteine + 24-methylenecycloartanol <=> cycloartenol + S-adenosyl-L-methionine in the intracellular. R07481 (EC 2.1.1.41), encoded by MetaCyc_GJOX_408_MONOMER.
- (S)-2,3-epoxysqualene <=> cycloartenol in the intracellular. (S)-2,3-Epoxysqualene mutase (cyclizing, cycloartenol-forming) (EC 5.4.99.8), no gene assigned.
- H(+) + fecosterol + S-adenosyl-L-homocysteine <=> S-adenosyl-L-methionine + zymosterol in the intracellular. S-Adenosyl-L-methionine:zymosterol C-methyltransferase (EC 2.1.1.41), encoded by MetaCyc_GJOX_408_MONOMER.
- H(+) + S-adenosyl-L-homocysteine + (Z)-24-ethylidenelophenol <=> S-adenosyl-L-methionine + 24-methylidenelophenol in the intracellular. S-adenosyl-L-methionine:24-methylenelophenol C-methyltransferase (EC 2.1.1.143), no gene assigned.
- 24-methylidenelophenol <=> 4α-methyl-5α-ergosta-8,24-dien-3β-ol in the intracellular. R07484 (EC 5.3.3.5), no gene assigned.
- H(+) + NADPH + 4α-methyl-5α-ergosta-8,14,24(28)-trien-3β-ol <=> NADP(+) + 4α-methyl-5α-ergosta-8,24-dien-3β-ol in the intracellular. R07483 (EC 1.3.1.70), no gene assigned.
- 4 H2O + formate + 3 NADP(+) + 4α-methyl-5α-ergosta-8,14,24(28)-trien-3β-ol <=> 2 H(+) + obtusifoliol + 3 dioxygen + 3 NADPH in the intracellular. sterol,NADPH:oxygen oxidoreductase (14-methyl cleaving) (EC 1.14.13.70), no gene assigned.
- cycloeucalenol <=> obtusifoliol in the intracellular. Cycloeucalenol lyase (cyclopropane-decyclizing) (EC 5.5.1.9), no gene assigned.
- 2 H(+) + 5-dehydroavenasterol <=> avenasterol in the intracellular. R07486 (EC 1.14.21.6, 1.3.3.-), no gene assigned.

Subsystem: Steroid biosynthesis